Thiamine metabolism in Streptococcus equi subsp. zooepidemicus
Subsystem of 40041.89 (emmamglass/PATHGENN), a genome-scale metabolic model of Streptococcus equi subsp. zooepidemicus. It holds 3 reactions and 3 genes.
The model file names no subsystems; reactions are grouped by the subsystem or pathway that their identifiers have in BiGG, VMH, KEGG or MetaCyc, so a group may be only a fragment of its pathway.
The model names genes by KEGG entries, such as seq:SZO_16970. These are probably homologs, not this organism's own genes.

reaction | equation | compartment | EC | gene rule | PMID
rxn32226_c: Thiamine Pyrophosphokinase | Thiamin + ATP ⇌ AMP + TPP + H+ | cytosol | 2.7.6.2 | seq:SZO_16970 | -
rxn31790_c: Thiamin Diphosphate Phosphohydrolase | H2O + TPP ⇌ Phosphate + H+ + Thiamine phosphate | cytosol | 3.6.1.15 | sez:Sez_0259 or psuu:Psuf_007680 | -
rxn33098_c: Rxnqt-4191.D | Thiamine phosphate + H2O → Phosphate + H+ + Thiamin | cytosol | 3.1.3.-, 3.1.3.100, 3.1.3.2 | sez:Sez_0259 or psuu:Psuf_007680 | -

Genes: seq:SZO_16970, sez:Sez_0259, psuu:Psuf_007680